C_symbiosum (DriesClose/Validation-PaRMMoSaHN): Rubisco shunt
Organism: an organism or community that the file does not name
27 reactions and 9 genes.

- H2O + CO2 + D-Ribulose 1,5-bisphosphate -> 2 H+ + 2 3-Phosphoglycerate in the cytosol. 3-phospho-D-glycerate carboxy-lyase (dimerizing; D-ribulose-1,5-bisphosphate-forming) (EC 4.1.1.39), no gene assigned. KEGG R00024; MetaNetX MNXR103435.
- 2-Phospho-D-glycerate <-> 3-Phosphoglycerate in the cytosol. 2-Phospho-D-glycerate 2,3-phosphomutase (EC 5.4.2.12), encoded by NOEMGP_21575. KEGG R01518; MetaNetX MNXR102547.
- 2-Phospho-D-glycerate <-> H2O + Phosphoenolpyruvate in the cytosol. 2-phospho-D-glycerate hydro-lyase (phosphoenolpyruvate-forming) (EC 4.2.1.11), encoded by NOEMGP_00515. KEGG R00658; MetaNetX MNXR97932.
- H+ + ADP + Phosphoenolpyruvate -> Pyruvate + ATP in the cytosol. ATP:pyruvate 2-O-phosphotransferase (EC 2.7.1.40), encoded by NOEMGP_21165. KEGG R00200; MetaNetX MNXR103371.
- H+ + Phosphoenolpyruvate + GDP -> Pyruvate + GTP in the cytosol. GTP:pyruvate 2-O-phosphotransferase (EC 2.7.1.40), encoded by NOEMGP_21165. KEGG R00430; MetaNetX MNXR100460.
- H+ + Phosphoenolpyruvate + CDP -> Pyruvate + CTP in the cytosol. CTP:pyruvate 2-O-phosphotransferase (EC 2.7.1.40), encoded by NOEMGP_21165. KEGG R00572; MetaNetX MNXR103373.
- H+ + UDP + Phosphoenolpyruvate -> Pyruvate + UTP in the cytosol. UTP:pyruvate 2-O-phosphotransferase (EC 2.7.1.40), encoded by NOEMGP_21165. KEGG R00659; MetaNetX MNXR103372.
- H+ + Phosphoenolpyruvate + IDP -> Pyruvate + ITP in the cytosol. ITP:pyruvate 2-O-phosphotransferase (EC 2.7.1.40), encoded by NOEMGP_21165. KEGG R00724; MetaNetX MNXR103374.
- H+ + Phosphoenolpyruvate + dADP -> Pyruvate + dATP in the cytosol. dATP:pyruvate 2-O-phosphotransferase (EC 2.7.1.40), encoded by NOEMGP_21165. KEGG R01138; MetaNetX MNXR97145.
- H+ + Phosphoenolpyruvate + dGDP -> Pyruvate + dGTP in the cytosol. dGTP:pyruvate 2-O-phosphotransferase (EC 2.7.1.40), encoded by NOEMGP_21165. KEGG R01858; MetaNetX MNXR95613.
- H+ + Phosphoenolpyruvate + NDP -> Pyruvate + NTP in the cytosol. NTP:pyruvate O2-phosphotransferase (EC 2.7.1.40), encoded by NOEMGP_21165. KEGG R02320; MetaNetX MNXR107441.
- O2 + D-Ribulose 1,5-bisphosphate -> 2 H+ + 3-Phosphoglycerate + 2-Phosphoglycolate in the cytosol. D-Ribulose 1,5-bisphosphate oxygenase (EC 4.1.1.39), no gene assigned. KEGG R03140; MetaNetX MNXR103428.
- 3-Phospho-D-erythronate <-> H2O + Phosphoenol-4-deoxy-3-tetrulosonate in the cytosol. 3-Phospho-D-erythronate hydro-lyase (EC 4.2.1.11), encoded by NOEMGP_00515. KEGG R04206; MetaNetX MNXR108733.
- L-ribulose-5-phosphate <-> L-Xylulose 5-phosphate in the cytosol. Ribulose Phosphate 3 Epimerase (EC 5.1.3.1), encoded by NOEMGP_01975.
- ribose-5-phosphate <-> D-Ribulose5-phosphate in the cytosol. D-ribose-5-phosphate aldose-ketose-isomerase (EC 5.3.1.6), encoded by NOEMGP_11265. MetaNetX MNXR106809.
- D-Ribulose5-phosphate <-> D-Xylulose5-phosphate in the cytosol. D-Ribulose-5-phosphate 3-epimerase (EC 5.1.3.1), encoded by NOEMGP_01975. KEGG R01529; MetaNetX MNXR104083.
- D-fructose-6-phosphate + Glyceraldehyde3-phosphate <-> D-Xylulose5-phosphate + D-Erythrose4-phosphate in the cytosol. D-Fructose 6-phosphate:D-glyceraldehyde-3-phosphate glycolaldehyde transferase (EC 2.2.1.1), encoded by NOEMGP_13215. KEGG R01067; MetaNetX MNXR106812.
- Glyceraldehyde3-phosphate + Sedoheptulose7-phosphate <-> ribose-5-phosphate + D-Xylulose5-phosphate in the cytosol. Sedoheptulose-7-phosphate:D-glyceraldehyde-3-phosphate glycolaldehyde transferase (EC 2.2.1.1), encoded by NOEMGP_13215. MetaNetX MNXR107105.
- ribose-5-phosphate + Aminofructose 6-phosphate <-> Sedoheptulose7-phosphate + Iminoerythrose 4-phosphate in the cytosol. sedoheptulose-7-phosphate:D-glyceraldehyde-3-phosphate glycolaldehydetransferase (EC 2.2.1.1), encoded by NOEMGP_13215. MetaNetX MNXR110376.
- Glyceraldehyde3-phosphate + Sedoheptulose7-phosphate <-> D-fructose-6-phosphate + D-Erythrose4-phosphate in the cytosol. sedoheptulose-7-phosphate:D-glyceraldehyde-3-phosphate glyceronetransferase (EC 2.2.1.2), encoded by NOEMGP_05525 or NOEMGP_07840 or NOEMGP_13010. KEGG R08575; MetaNetX MNXR112107.
- Glyceraldehyde3-phosphate + 6-O-phosphonato-beta-D-fructofuranose <-> D-Xylulose5-phosphate + D-Erythrose4-phosphate in the cytosol. beta-D-Fructose 6-phosphate:D-glyceraldehyde-3-phosphate glycolaldehyde transferase (EC 2.2.1.1), encoded by NOEMGP_13215.
- TPP + D-Xylulose5-phosphate <-> Glyceraldehyde3-phosphate + 2-(1,2-Dihydroxyethyl)-TPP in the cytosol. D-xylulose-5-phosphate:thiamin diphosphate glycolaldehydetransferase (EC 2.2.1.1), encoded by NOEMGP_13215. KEGG R06861; MetaNetX MNXR110598.
- Glyceraldehyde3-phosphate + Sedoheptulose7-phosphate <-> D-Xylulose5-phosphate + alpha-D-Ribose 5-phosphate in the cytosol. Sedoheptulose-7-phosphate:D-glyceraldehyde-3-phosphate glycolaldehyde transferase (EC 2.2.1.1), encoded by NOEMGP_13215.
- alpha-D-Ribose 5-phosphate <-> D-Ribulose5-phosphate in the cytosol. D-ribose-5-phosphate aldose-ketose-isomerase (EC 5.3.1.6), encoded by NOEMGP_11265.
- Aminofructose 6-phosphate + alpha-D-Ribose 5-phosphate <-> Sedoheptulose7-phosphate + Iminoerythrose 4-phosphate in the cytosol. sedoheptulose-7-phosphate:D-glyceraldehyde-3-phosphate glycolaldehydetransferase (EC 2.2.1.1), encoded by NOEMGP_13215.
- TPP + Sedoheptulose7-phosphate <-> ribose-5-phosphate + 2-(1,2-Dihydroxyethyl)-TPP in the cytosol. D-Sedoheptulose-7-phosphate:thiamin diphosphate glycolaldehydetransferase (EC 2.2.1.1), encoded by NOEMGP_13215. MetaNetX MNXR110600.
- TPP + Sedoheptulose7-phosphate <-> 2-(1,2-Dihydroxyethyl)-TPP + alpha-D-Ribose 5-phosphate in the cytosol. D-Sedoheptulose-7-phosphate:thiamin diphosphate glycolaldehydetransferase (EC 2.2.1.1), encoded by NOEMGP_13215.